Nucleotides and nucleic acids in Limosilactobacillus vaginalis
Subsystem of GEM_coregene_L_vaginalis_in_MRS (Wannesvb/2025_GEMS_syncom_vagina), a genome-scale metabolic model of Limosilactobacillus vaginalis. It holds 10 reactions and 6 genes.
The model file names no subsystems; reactions are grouped by the subsystem or pathway that their identifiers have in BiGG, VMH, KEGG or MetaCyc, so a group may be only a fragment of its pathway.

1. 3  nucleotidase  guanosine 3  phosphate (3NUCLE4), EC 3.1.3.6
   Guanosine 3 phosphate + H2O ⇌ Guanosine + Phosphate  (cytosol)

2. Deoxyinosine kinase (DINSK)
   ATP + Deoxyinosine → ADP + DIMP C10H12N4O7P + H+  (cytosol)
   Genes: GCF_904382385_1_Chicken_18_mag_89_protein_faa_WP_191336933_1

3. NAD kinase  GTP (NADK1), EC 2.7.1.23
   GTP + NAD+ → GDP + H+ + NADP+  (cytosol)
   Genes: GCF_944325995_1_BRZ_HP_bin55_protein_faa_WP_003716820_1

4. NAD kinase  dATP (NADK2), EC 2.7.1.23
   DATP + NAD+ → DADP + H+ + NADP+  (cytosol)
   Genes: GCF_944325995_1_BRZ_HP_bin55_protein_faa_WP_003716820_1

5. NAD kinase  dGTP (NADK3), EC 2.7.1.23
   DGTP + NAD+ → DGDP + H+ + NADP+  (cytosol)
   Genes: GCF_944325995_1_BRZ_HP_bin55_protein_faa_WP_003716820_1

6. NAD kinase  dCTP (NADK4), EC 2.7.1.23
   DCTP + NAD+ → DCDP + H+ + NADP+  (cytosol)
   Genes: GCF_944325995_1_BRZ_HP_bin55_protein_faa_WP_003716820_1

7. NAD kinase  dTTP (NADK5), EC 2.7.1.23
   DTTP + NAD+ → DTDP + H+ + NADP+  (cytosol)
   Genes: GCF_944325995_1_BRZ_HP_bin55_protein_faa_WP_003716820_1

8. Phosphoribosylformylglycinamidine synthase (PRFGS_1), EC 6.3.5.3
   ATP + N2-Formyl-N1-(5-phospho-D-ribosyl)glycinamide + L-Glutamine + H2O → ADP + 2-(Formamido)-N1-(5-phospho-D-ribosyl)acetamidine + L-Glutamate + 2 H+ + Phosphate  (cytosol)
   Genes: (GCF_003833155_1_ASM383315v1_protein_faa_WP_124031953_1 and GCF_027156215_1_ASM2715621v1_protein_faa_WP_124031954_1) or (GCF_003833155_1_ASM383315v1_protein_faa_WP_124031953_1 and GCF_027156215_1_ASM2715621v1_protein_faa_WP_124031954_1 and GCF_947381785_1_J29_protein_faa_WP_003716190_1)

9. Phosphoribosylaminoimidazole synthetase (PRAIS_1), EC 6.3.3.1
   ATP + 2-(Formamido)-N1-(5-phospho-D-ribosyl)acetamidine → ADP + 5-amino-1-(5-phospho-D-ribosyl)imidazole + H+ + Phosphate  (cytosol)
   Genes: GCF_027156215_1_ASM2715621v1_protein_faa_WP_003716186_1

10. Uricase (URIC), EC 1.7.3.3
   2 H2O + O2 + Urate → Allantoin + CO2 + Hydrogen peroxide  (cytosol)

Genes: GCF_904382385_1_Chicken_18_mag_89_protein_faa_WP_191336933_1, GCF_944325995_1_BRZ_HP_bin55_protein_faa_WP_003716820_1, GCF_027156215_1_ASM2715621v1_protein_faa_WP_003716186_1, GCF_003833155_1_ASM383315v1_protein_faa_WP_124031953_1, GCF_027156215_1_ASM2715621v1_protein_faa_WP_124031954_1, GCF_947381785_1_J29_protein_faa_WP_003716190_1